Organism: Rattus norvegicus
Category: Metabolic

Summary:
A triglyceride (TG, triacylglycerol, TAG, or triacylglyceride) is an ester derived from glycerol and three fatty acids. Triglycerides are the main constituents of body fat in humans and other animals, as well as vegetable fat. They are also present in the blood to enable the bidirectional transference of adipose fat and blood glucose from the liver, and are a major component of human skin oils (Wikipedia). De novo biosynthesis of triglycerides is also known as the phosphatidic acid pathway, and it is mainly associated with the liver and adipose tissue. All membrane-localized enzymes are coloured dark green in the image. First, dihydroxyacetone phosphate (or glycerone phosphate) from glycolysis is used by the cytosolic enzyme glycerol-3-phosphate dehydrogenase [NAD(+)] to synthesize sn-glycerol 3-phosphate. Second, the mitochondrial outer membrane enzyme glycerol-3-phosphate acyltransferase esterifies an acyl-group to the sn-1 position of sn-glycerol 3-phosphate to form 1-acyl-sn-glycerol 3-phosphate (lysophosphatidic acid or LPA). The next three steps are localized to the endoplasmic reticulum membrane. The enzyme 1-acyl-sn-glycerol-3-phosphate acyltransferase converts LPA into phosphatidic acid (1,2-diacyl-sn-glycerol 3-phosphate) by esterifying an acyl-group to the sn-2 position of the glycerol backbone. Next, magnesium-dependent phosphatidate phosphatase catalyzes the conversion of phosphatidic acid into diacylglycerol. Last, the enzyme diacylglycerol O-acyltransferase synthesizes triacylglycerol from diacylglycerol and a fatty acyl-CoA.

Proteins:
Glycerol-3-phosphate dehydrogenase [NAD(+)] (Gpd1l, D3ZAP9); Glycerol-3-phosphate acyltransferase 2, mitochondrial (Gpat2, D3ZI76); 1-acylglycerol-3-phosphate O-acyltransferase 1; Lipin 2; Diacylglycerol O-acyltransferase 1 (Dgat1, Q9ERM3)

Metabolites:
Coenzyme A; DG(18:0/20:3(5Z,8Z,11Z)/0:0); Dihydroxyacetone phosphate; Erucoyl-CoA; Glycerol 3-phosphate; Hydrogen Ion; LPA(18:0/0:0); Meadoyl-CoA; NAD; NADH; PA(18:0/20:3(5Z,8Z,11Z)); Phosphate; Stearoyl-CoA; TG(18:0/20:3(5Z,8Z,11Z)/22:1(13Z)); Water

Reactions:
1. NADH + Dihydroxyacetone phosphate + Hydrogen Ion => NAD + Glycerol 3-phosphate; catalyst: Glycerol-3-phosphate dehydrogenase [NAD(+)], cytoplasmic (Gpd1l)
2. Stearoyl-CoA + Glycerol 3-phosphate => Coenzyme A + LPA(18:0/0:0); catalyst: Glycerol-3-phosphate acyltransferase 2, mitochondrial (Gpat2)
3. Transport: LPA(18:0/0:0) [Mitochondrial Outer Membrane] => LPA(18:0/0:0) [Endoplasmic Reticulum Membrane]
4. LPA(18:0/0:0) + Meadoyl-CoA => Coenzyme A + PA(18:0/20:3(5Z,8Z,11Z)); catalyst: 1-acylglycerol-3-phosphate O-acyltransferase 1
5. Water + PA(18:0/20:3(5Z,8Z,11Z)) => DG(18:0/20:3(5Z,8Z,11Z)/0:0) + Phosphate; catalyst: Lipin 2
6. DG(18:0/20:3(5Z,8Z,11Z)/0:0) + Erucoyl-CoA => Coenzyme A + TG(18:0/20:3(5Z,8Z,11Z)/22:1(13Z)); catalyst: Diacylglycerol O-acyltransferase (Dgat1)

Linked pathways:
Glycolysis via Dihydroxyacetone phosphate

Pathway: De Novo Triacylglycerol Biosynthesis TG(18:0/20:3(5Z,8Z,11Z)/22:1(13Z)) (SMP0090018, PW091038)